One subsystem of Phenylobacterium-zucineum (paromita98/RECONSTRUCTION-OF-GENOME-SCALE-METABOLIC-MODEL), a genome-scale metabolic model of Phenylobacterium zucineum: 3 reactions and 6 genes.

1. 3-oxoadipate:NAD+ oxidoreductase, EC 1.3.1.32
   H+ + NADH + Maleylacetate => NAD + 3-Oxoadipate  (cytosol)
   Genes: NC_011144_1_1842052_1843425 or NC_011144_1_202671_204122 or NC_011144_1_2230139_2228661 or NC_011144_1_2233735_2232314 or NC_011144_1_2827533_2826115 or NC_011144_1_3263137_3261725
   KEGG R02988; MetaNetX MNXR107871

2. 3-oxoadipate:NADP+ oxidoreductase, EC 1.3.1.32
   H+ + NADPH + Maleylacetate => NADP + 3-Oxoadipate  (cytosol)
   Genes: NC_011144_1_1842052_1843425 or NC_011144_1_202671_204122 or NC_011144_1_2230139_2228661 or NC_011144_1_2233735_2232314 or NC_011144_1_2827533_2826115 or NC_011144_1_3263137_3261725
   KEGG R02989; MetaNetX MNXR107872

3. maleylacetate reductase, EC 1.3.1.32
   H+ + NADH + 5-Methylmaleylacetate => NAD + 2-Methyl-3-oxoadipate  (cytosol)
   Genes: NC_011144_1_1842052_1843425 or NC_011144_1_202671_204122 or NC_011144_1_2230139_2228661 or NC_011144_1_2233735_2232314 or NC_011144_1_2827533_2826115 or NC_011144_1_3263137_3261725

Genes: NC_011144_1_1842052_1843425, NC_011144_1_202671_204122, NC_011144_1_2230139_2228661, NC_011144_1_2233735_2232314, NC_011144_1_2827533_2826115, NC_011144_1_3263137_3261725

Subsystem: 3,5-dichlorocatechol degradation